Carbohydrates and related molecules in Numidum massiliense mt3
Subsystem of EMBL GEMs Numidum massiliense mt3, a genome-scale metabolic model of Numidum massiliense mt3. It holds 17 reactions and 14 genes.
The model file names no subsystems; reactions are grouped by the subsystem or pathway that their identifiers have in BiGG, VMH, KEGG or MetaCyc, so a group may be only a fragment of its pathway.

- H2O + NAD+ + Propanal → 2 H+ + NADH + Propionate (n-C3:0) in the cytosol. Aldehyde dehydrogenase  propanal  NAD, encoded by WP_054950483.1.
- H2O + NAD+ + Aminoacetaldehyde → Glycine + H+ + NADH in the cytosol. Aldehyde dehydrogenase  aminoacetaldehyde  NAD, encoded by WP_054950483.1.
- H2O + NAD+ + Hexanal → 2 H+ + Hexanoate (n-C6:0) + NADH in the cytosol. Aldehyde dehydrogenase  hexanal  NAD (EC 1.2.1.3, 1.2.1.36, 1.2.1.48), encoded by WP_054950483.1.
- L-Arabinose + H+ + NADPH ⇌ NADP+ + L Arabinitol in the cytosol. Arabinose reductase (EC 1.1.1.2, 1.1.1.21), encoded by WP_054950932.1.
- H2O + Cellobiose → 2 D-Glucose in the extracellular space. Beta glucosidase  cellobiose (EC 3.2.1.21, 3.2.1.74), encoded by WP_054950700.1.
- H2O + Alpha Methyl D glucoside → D-Glucose + Methanol in the extracellular space. Beta glucosidase  methyl alpha D glucoside (EC 3.2.1.21), encoded by WP_054950700.1.
- H2O + Beta Methylglucoside → D-Glucose + Methanol in the extracellular space. Beta glucosidase (EC 3.2.1.21), encoded by WP_054950700.1.
- H2O + Formamide → Formate + Ammonium in the cytosol. FORAMD (EC 3.5.1.49), encoded by WP_054950294.1.
- 2 Glyoxylate + H+ → CO2 + 2 Hydroxy 3 oxopropanoate in the cytosol. Glyoxalate carboligase (EC 4.1.1.47), encoded by WP_054951462.1.
- (R)-Glycerate + NAD+ ⇌ H+ + NADH + 2 Hydroxy 3 oxopropanoate in the cytosol. 2 hydroxy 3 oxopropionate reductase  NAD (EC 1.1.1, 1.1.1.60), encoded by WP_054949654.1.
- ATP + 2-Inosose → ADP + Dihydroxyacetone phosphate + 2 H+ + Malonate semialdehyde in the cytosol. Inositol catabolic reactions  lumped, no gene assigned.
- 2-Methylcitrate ⇌ Methylisocitrate in the cytosol. Methyl cis aconitase, encoded by WP_054951354.1.
- 2 H2O + Dextrin → 2 D-Glucose in the cytosol. Maltodextrin glucosidase  dextrin, encoded by WP_054948581.1.
- Beta D glucose 6 phosphate ⇌ Beta D Glucose 1 phosphate in the cytosol. B phosphoglucomutase (EC 5.4.2.6), encoded by WP_054950462.1.
- H2O + Salicin 6-phosphate → D-Glucose 6-phosphate + 2 Hydroxymethyl phenol in the cytosol. Salicin 6 phosphate glucohydrolase (EC 3.2.1.86), encoded by WP_054950696.1 or WP_054950700.1.
- FADH2 [cytosol] + 2 H+ [extracellular space] + Menaquinone 7 [cytosol] → FAD [cytosol] + 2 H+ [cytosol] + Menaquinol 7 [cytosol]. Succinate dehydrogenase, encoded by WP_054948688.1 and WP_054948689.1 and WP_054949817.1.
- H+ + L-tartrate → CO2 + (R)-Glycerate in the cytosol. Tartrate decarboxylase (EC 4.1.1.73), encoded by WP_054950634.1.

Genes: WP_054950483.1, WP_054950932.1, WP_054950700.1, WP_054950294.1, WP_054951462.1, WP_054949654.1, WP_054951354.1, WP_054948581.1, WP_054950462.1, WP_054950696.1, WP_054948688.1, WP_054948689.1, WP_054949817.1, WP_054950634.1